Exchange and demand reactions in Chlamydia trachomatis IU824
Subsystem of 1260222.3 (emmamglass/PATHGENN), a genome-scale metabolic model of Chlamydia trachomatis IU824. It holds 51 reactions.

Boundary reactions, extracellular, both ways: Co2+; L-Cysteine; Ca2+; Fe2+; L-Tyrosine; Mn2+; L-Alanine; Mg; BIOT; Nicotinamide; N2; Phosphate; Deoxycytidine; L-Valine; L-Proline; 3-Oxalomalate; Pyridoxol; Citrulline; L-Threonine; Nitrate; PAN; Riboflavin; D-Fructose; L-Tryptophan; L-Phenylalanine; Trithionate; Folate; L-Histidine; Thiamin; L-Glutamate; L-Asparagine; L-Leucine; K+; L-Methionine; Cl-; Oxaloacetate; Deoxyadenosine; Na+; H2O; Nitrite; H+; Menaquinol 8; L-Arginine; L-Aspartate; L-Glutamine; Glycine; L-Isoleucine; L-Lysine; L-Serine; D-Glucose.

Boundary reactions, cytosol, leaves the system: Biomass.